reduced_model_S19 (LewisLabUCSD/iCHO3K): GLYCOSPHINGOLIPID METABOLISM
Organism: an organism or community that the file does not name
44 reactions and 61 genes.

- (galnac)1 (glcnac)1 (man)1 (ser/thr)1-Phosphate [endoplasmic reticulum] -> (galnac)1 (glcnac)1 (man)1 (ser/thr)1-Phosphate [Golgi apparatus]. pcorem3 transport, encoded by Sar1b or (Sar1a and Sec13 and Sec31a) or (Sec31b and Sec23a) or (Sec23b and Sec24c) or Sec24a or Sec24b or Sec24d.
- (galnac)1 (glcnac)1 (man)1 (ser/thr)1-Phosphate + cdp-ribitol -> rbtlpgalnmser + CDP in the Golgi apparatus. protein-O-mannose CDP-ribitoltransferase, encoded by Fktn.
- cdp-ribitol + rbtlpgalnmser -> CDP + rbtlprbtlpgalnmser in the Golgi apparatus. protein-O-mannose CDP-ribitoltransferase, encoded by LOC113837384.
- udp-d-xylose + rbtlprbtlpgalnmser -> udp c9h11n2o12p2 + xylrbtlprbtlpgalnmser in the Golgi apparatus. UDP-D-Xylose:Ribitol-5-Phosphate Beta1,4-Xylosyltransferase, encoded by Rxylt1.
- udp-n-acetyl-d-glucosamine + xylrbtlprbtlpgalnmser -> udp c9h11n2o12p2 + nxylrbtlprbtlpgalnmser in the Golgi apparatus. UDP-GlcNAc:BetaGal Beta-1,3-N-Acetylglucosaminyltransferase, encoded by B3gnt2 or B3gnt4 or B3gnt3.
- nxylrbtlprbtlpgalnmser + udp-d-xylose -> udp c9h11n2o12p2 + alpha dystroglycan in the Golgi apparatus. LARGE Xylosyl- And Glucuronyltransferase, encoded by Large1 or Large2.
- d-galactosyl-n-acylsphingosine + 3'-phosphoadenosine 5'-phosphosulfate; (2r,3s,4r,5r)-5-(6-amino-9h-purin-9-yl)-4-hydroxy-2-({[(sulfonatooxy)phosphinato]oxy}methyl)oxolan-3-yl phosphate -> H+ + sulfatide galactocerebroside + adenosine 3',5'-bismonophosphate in the lysosome. Galactosylceramide Sulfotransferase, encoded by Gal3st1.
- h2o + d-galactosyl-n-acylsphingosine -> d-glucose + n-acylsphingosine in the lysosome. Galactosylceramidase, encoded by Galc.
- cmp-n-acetylneuraminate + gibberellin a1(1-) -> H+ + cmp c9h12n3o8p + gm1b in the cytosol. Beta-Galactoside Alpha-2, 3-Sialyltransferase, encoded by LOC113830741 or St3gal4 or St3gal2.
- cmp-n-acetylneuraminate + gm1b -> H+ + cmp c9h12n3o8p + n-acetylneuraminosyl-d-galactosyl-n-acetyl-d-galactosaminyl-(n-acetylneuraminosyl)-d-galactosyl-d-glucosylceramide dianion in the cytosol. HMR 0823, encoded by St6galnac5 or St6galnac4 or St6galnac6 or St6galnac3.
- h2o + gibberellin a1(1-) -> d-galactose + gibberellin a2 in the cytosol. Beta-Galactosidase, encoded by Lct or Glb1l or Glb1.
- cmp-n-acetylneuraminate + gibberellin a2 -> H+ + cmp c9h12n3o8p + n-acetyl-beta-d-galactosaminyl-(1->4)-[alpha-n-acetylneuraminosyl-(2->3)]-beta-d-galactosyl-beta-d-glucosyl-(1<->1)-ceramide anion in the cytosol. Lactosylceramide Alpha-2, 3-Sialyltransferase, encoded by LOC113836690 or St3gal5.
- h2o + n-acetyl-beta-d-galactosaminyl-(1->4)-[alpha-n-acetylneuraminosyl-(2->3)]-beta-d-galactosyl-beta-d-glucosyl-(1<->1)-ceramide anion -> n-acetyl-d-galactosamine + alpha-n-acetylneuraminosyl-(2->3)-beta-d-galactosyl-(1->4)-beta-d-glucosylceramide(1-); gm3 in the cytosol. Beta-N-Acetylhexosaminidase, encoded by LOC100756663 or LOC100756951 or LOC100766960 or Hexd or Hexa.
- h2o + alpha-n-acetylneuraminosyl-(2->3)-beta-d-galactosyl-(1->4)-beta-d-glucosylceramide(1-); gm3 -> n-acetylneuraminate + galactosyl glucosyl ceramide in the cytosol. Exo-Alpha-Sialidase, encoded by Neu2 or Neu3 or Neu4 or Neu1.
- n-acetylneuraminate + d-galactosyl-n-acylsphingosine <-> h2o + gm4-pool in the cytosol. GapFill-R04018, encoded by Neu3 or Neu2 or Neu1 or Neu4.
- cmp-n-acetylneuraminate + galactosyl glucosyl ceramide -> H+ + cmp c9h12n3o8p + alpha-n-acetylneuraminosyl-(2->3)-beta-d-galactosyl-(1->4)-beta-d-glucosylceramide(1-); gm3 in the cytosol. Lactosylceramide Alpha-2, 3-Sialyltransferase, encoded by St3gal5.
- udp-n-acetyl-d-galactosamine + alpha-n-acetylneuraminosyl-(2->3)-beta-d-galactosyl-(1->4)-beta-d-glucosylceramide(1-); gm3 -> H+ + udp c9h11n2o12p2 + n-acetyl-beta-d-galactosaminyl-(1->4)-[alpha-n-acetylneuraminosyl-(2->3)]-beta-d-galactosyl-beta-d-glucosyl-(1<->1)-ceramide anion in the cytosol. (N-Acetylneuraminyl)-Galactosylglucosylceramide N-Acetylgalactosaminyltransferase, encoded by B4galnt1.
- cmp-n-acetylneuraminate + n-acetyl-beta-d-galactosaminyl-(1->4)-[alpha-n-acetylneuraminosyl-(2->3)]-beta-d-galactosyl-beta-d-glucosyl-(1<->1)-ceramide anion -> H+ + cmp c9h12n3o8p + gd2 in the cytosol. Alpha-N-Acetylneuraminate Alpha-2, 8-Sialyltransferase, encoded by St8sia1.
- udpgalactose + gd2 -> H+ + udp c9h11n2o12p2 + gd1b in the cytosol. Ganglioside Galactosyltransferase, encoded by B3galt4 or B3galt4.
- cmp-n-acetylneuraminate + gd1b -> H+ + cmp c9h12n3o8p + gt1b in the cytosol. Beta-Galactoside Alpha-2, 3-Sialyltransferase, encoded by LOC113830741 or St3gal4 or St3gal2.
- cmp-n-acetylneuraminate + gt1b -> H+ + cmp c9h12n3o8p + gq1b in the cytosol. HMR 0846, encoded by St8sia5.
- h2o + gq1b -> n-acetylneuraminate + gt1b in the cytosol. Exo-Alpha-Sialidase, encoded by Neu2 or Neu3 or Neu1.
- cmp-n-acetylneuraminate + alpha-n-acetylneuraminosyl-(2->3)-beta-d-galactosyl-(1->4)-beta-d-glucosylceramide(1-); gm3 -> H+ + cmp c9h12n3o8p + gd3 in the cytosol. Alpha-N-Acetylneuraminate Alpha-2, 8-Sialyltransferase, encoded by St8sia1.
- cmp-n-acetylneuraminate + gd3 -> H+ + cmp c9h12n3o8p + gt3 in the cytosol. Alpha-N-Acetylneuraminate Alpha-2, 8-Sialyltransferase, encoded by St8sia5 or St8sia1.
- udp-n-acetyl-d-glucosamine + galactosyl glucosyl ceramide -> H+ + udp c9h11n2o12p2 + lactotriaosylceramide in the cytosol. Lactosylceramide 1, 3-N-Acetyl-Beta-D-Glucosaminyltransferase, encoded by B3gnt5.
- udpgalactose + lactotriaosylceramide -> H+ + udp c9h11n2o12p2 + paragloboside in the cytosol. HMR 0875, encoded by B4galt1 or B4galt2 or B4galt4 or B4galt3.
- udp-n-acetyl-d-glucosamine + paragloboside -> H+ + udp c9h11n2o12p2 + nlc5cer in the cytosol. N-Acetyllactosaminide Beta-1, 3-N-Acetylglucosaminyltransferase, encoded by B3gnt2 or B4gat1 or B3gnt4 or B3gnt3.
- udpgalactose + nlc5cer -> H+ + udp c9h11n2o12p2 + nLc6Cer in the cytosol. HMR 0890, encoded by B4galt1 or B4galt2 or B4galt4 or B4galt3.
- gdp-l-fucose + nLc6Cer -> H+ + gdp c10h12n5o11p2 + vi2fuc-nlc6 in the cytosol. HMR_0898, encoded by Fut1 or LOC113836307.
- udpgalactose + vi2fuc-nlc6 -> H+ + udp c9h11n2o12p2 + (gal)4 (glc)1 (glcnac)2 (lfuc)1 (cer)1 (14) in the cytosol. Fucosylgalactoside 3-Alpha-Galactosyltransferase, encoded by Abo or Abo.
- cmp-n-acetylneuraminate + gibberellin a1(1-) -> H+ + cmp c9h12n3o8p + ganglioside gm1 in the cytosol. Lactosylceramide Alpha-2, 3-Sialyltransferase, encoded by St3gal5.
- h2o + ganglioside gm1 -> d-galactose + n-acetyl-beta-d-galactosaminyl-(1->4)-[alpha-n-acetylneuraminosyl-(2->3)]-beta-d-galactosyl-beta-d-glucosyl-(1<->1)-ceramide anion in the cytosol. Beta-Galactosidase, encoded by Lct or Glb1l or Glb1.
- cmp-n-acetylneuraminate + ganglioside gm1 -> H+ + cmp c9h12n3o8p + n-acetylneuraminosyl-d-galactosyl-n-acetyl-d-galactosaminyl-(n-acetylneuraminosyl)-d-galactosyl-d-glucosylceramide dianion in the cytosol. Beta-Galactoside Alpha-2, 3-Sialyltransferase, encoded by LOC113830741 or St3gal4 or St3gal2.
- n-acylsphingosine + udpgalactose -> H+ + udp c9h11n2o12p2 + d-galactosyl-n-acylsphingosine in the cytosol. RE2677, no gene assigned.
- udpgalactose + n-acylsphingosine -> H+ + udp c9h11n2o12p2 + d-galactosyl-n-acylsphingosine in the Golgi apparatus. RE2677, encoded by LOC100757466.
- h2o + trihexosyl ceramide -> d-galactose + galactosyl glucosyl ceramide in the cytosol. Alpha-Galactosidase, encoded by Gla.
- trihexosyl ceramide + udp-n-acetyl-d-galactosamine -> H+ + udp c9h11n2o12p2 + globoside in the cytosol. Globotriaosylceramide 3-Beta-N-Acetylgalactosaminyltransferase, encoded by B3galnt1.
- h2o + globoside -> n-acetyl-d-galactosamine + trihexosyl ceramide in the cytosol. Beta-N-Acetylhexosaminidase, encoded by LOC100756663 or LOC100756951 or LOC100766960 or Hexd or Hexa.
- globoside + udp-n-acetyl-d-galactosamine -> H+ + udp c9h11n2o12p2 + n-acetyl-d-galactosaminyl-n-acetyl-d-galactosaminyl-1,3-d-galactosyl-1,4-d-galactosyl-1,4-d-glucosylceramide in the cytosol. Globoside Alpha-N-Acetylgalactosaminyltransferase, encoded by Gbgt1.
- h2o + n-acetyl-d-galactosaminyl-n-acetyl-d-galactosaminyl-1,3-d-galactosyl-1,4-d-galactosyl-1,4-d-glucosylceramide -> n-acetyl-d-galactosamine + globoside in the cytosol. Alpha-N-Acetylgalactosaminidase, encoded by Naga.
- udp-n-acetyl-d-galactosamine + trihexosyl ceramide -> H+ + udp c9h11n2o12p2 + globoside in the lysosome. Globotriaosylceramide 3-Beta-N-Acetylgalactosaminyltransferase, encoded by B3galnt1.
- h2o + globoside -> n-acetyl-d-galactosamine + trihexosyl ceramide in the lysosome. Beta-N-Acetylhexosaminidase, encoded by LOC100756663 or LOC100756951 or LOC100766960 or Hexd or Hexa.
- gm2a + n-acetyl-beta-d-galactosaminyl-(1->4)-[alpha-n-acetylneuraminosyl-(2->3)]-beta-d-galactosyl-beta-d-glucosyl-(1<->1)-ceramide anion -> gm2a:gm2-ganglioside in the lysosome. HMR 0835, encoded by Gm2a.
- h2o + gm2a:gm2-ganglioside -> gm2a + n-acetyl-d-galactosamine + alpha-n-acetylneuraminosyl-(2->3)-beta-d-galactosyl-(1->4)-beta-d-glucosylceramide(1-); gm3 in the lysosome. Beta-N-Acetylhexosaminidase, encoded by LOC100756663 or LOC100756951 or LOC100766960 or Hexd or Hexa.

Genes: Large1, Large2, Sar1b, Sar1a, Sec13, Sec31a, Sec31b, Sec23a, Sec23b, Sec24c, Sec24a, Sec24b, Sec24d, LOC113837384, Fktn, B3gnt2, B3gnt4, B3gnt3, Rxylt1, Neu3, Neu2, Neu1, Neu4, Gal3st1, Galc, Gla, B3galnt1, LOC100756663, LOC100756951, LOC100766960, Hexd, Hexa, Gbgt1, Naga, LOC113830741, St3gal4, St3gal2, Lct, Glb1l, Glb1, St3gal5, St6galnac5, St6galnac4, St6galnac6, St6galnac3, B4galnt1, Gm2a, St8sia1, B3galt4, St8sia5, LOC113836690, B3gnt5, B4galt1, B4galt2, B4galt4, B4galt3, B4gat1, Fut1, LOC113836307, Abo, LOC100757466